One subsystem of SRR22360822_bin.19 (ParkinsonLab/Chicken_microbiome), a genome-scale metabolic model of an organism or community that the file does not name: 6 reactions and 4 genes.

reaction | equation | compartment | EC | gene rule | PMID
N-acetyl-D-glucosamine 2-epimerase | N-Acetyl-D-glucosamine <-> N-Acetyl-D-mannosamine | cytosol | 5.1.3.8 | k141_13940_21607_22713 or k141_143207_5055_6191 or k141_71710_17601_18815 | -
N-Acetylneuraminate pyruvate-lyase (N-acetyl-D-mannosamine-forming) | Neu5Ac <-> Pyruvate + N-Acetyl-D-mannosamine | cytosol | 4.1.3.3 | k141_34976_717_1616 | -
N-Acetylneuraminate pyruvate-lyase (N-acetyl-D-mannosamine-forming) | 5-acetamido-3,5-dideoxy-D-glycero-alpha-D-galacto-non-2-ulopyranosonate <-> Pyruvate + N-Acetyl-D-mannosamine | cytosol | 4.1.3.3 | k141_34976_717_1616 | -
N-Acetylneuraminate pyruvate-lyase (N-acetyl-D-mannosamine-forming) | 5-acetamido-3,5-dideoxy-D-glycero-beta-D-galacto-non-2-ulopyranosonate <-> Pyruvate + N-Acetyl-D-mannosamine | cytosol | 4.1.3.3 | k141_34976_717_1616 | -
N-acetyl-D-glucosamine 2-epimerase | N-Acetyl-beta-D-glucosamine <-> N-Acetyl-D-mannosamine | cytosol | 5.1.3.8 | k141_13940_21607_22713 or k141_143207_5055_6191 or k141_71710_17601_18815 | -
N-Acyl-D-glucosamine 2-epimerase | N-Acyl-D-glucosamine <-> N-Acyl-D-mannosamine | cytosol | 5.1.3.8 | k141_13940_21607_22713 or k141_143207_5055_6191 or k141_71710_17601_18815 | -

Genes: k141_13940_21607_22713, k141_143207_5055_6191, k141_71710_17601_18815, k141_34976_717_1616

Subsystem: N-acetylneuraminate and N-acetylmannosamine degradation II